Transport in Saccharomyces cerevisiae S288C (part 18 of 40)
Subsystem of modelSCE_BGL (edkerk/pcSecYeastSpecies), a genome-scale metabolic model of Saccharomyces cerevisiae S288C. It holds 9744 reactions and 290 genes.
The model file names no subsystems; reactions are grouped by the subsystem or pathway that their identifiers have in BiGG, VMH, KEGG or MetaCyc, so a group may be only a fragment of its pathway.

4364. YDR352W_COPII_common_ERGLA_Sec12p_Sar1p_Sec23p_Sec24p_Erv29p COPII formation
   YDR352W_COP_coated [endoplasmic reticulum] -> YDR352W_COP_coated [cytoplasm]

4365. YDR352W_COPII_common_ERGLA_Ypt1p_Uso1p_bug1p_Bet3p_Bet5p_Trs20p_Trs23p_Trs31p_Trs33p COPII fusion
   H2O [cytoplasm] + GTP [cytoplasm] + YDR352W_COP_coated [cytoplasm] -> H+ [cytoplasm] + phosphate [cytoplasm] + GDP [cytoplasm] + YDR352W [Golgi]

4366. YDR352W_mature_Direct vacuol transit pathway_Apl6p_Aps3p_Apm3p_Apl5p_Vam3p_Clc1p_Chc1p_Arf1p_Swa2p_Vps1p
   4 H2O [cytoplasm] + 4 GTP [cytoplasm] + YDR352W_mature [Golgi] -> 4 H+ [cytoplasm] + 4 phosphate [cytoplasm] + 4 GDP [cytoplasm] + YDR352W_folding [vacuolar membrane]

4367. r_4161_2_fwd_complex_formation
   YDR352W_folding [vacuolar membrane] -> r_4161_2_fwd_complex [cytoplasm]

4368. r_4161_2_rvs_complex_formation
   YDR352W_folding [vacuolar membrane] -> r_4161_2_rvs_complex [cytoplasm]

4369. r_4162_2_fwd_complex_formation
   YDR352W_folding [vacuolar membrane] -> r_4162_2_fwd_complex [cytoplasm]

4370. r_4162_2_rvs_complex_formation
   YDR352W_folding [vacuolar membrane] -> r_4162_2_rvs_complex [cytoplasm]

4371. r_4163_2_fwd_complex_formation
   YDR352W_folding [vacuolar membrane] -> r_4163_2_fwd_complex [cytoplasm]

4372. r_4163_2_rvs_complex_formation
   YDR352W_folding [vacuolar membrane] -> r_4163_2_rvs_complex [cytoplasm]

4373. YDR353W_Post_translation_PSTA_sec_BIP_NEFS_complex
   8 H2O [cytoplasm] + 8 ATP [cytoplasm] + YDR353W_translocate_3 [cytoplasm] -> 8 H+ [cytoplasm] + 8 phosphate [cytoplasm] + 8 ADP [cytoplasm] + YDR353W [endoplasmic reticulum]

4374. YDR353W_DSB_Survaliancecplx formation of misfoled protein_Yos9p_Hrd1p_Hrd3p
   8 Ubiquitin_for_Transfer [cytoplasm] + YDR353W_DSB_misf_G5 [endoplasmic reticulum] -> 8 Ubiquitin [cytoplasm] + YDR353W_DSB_misf_G6 [cytoplasm]

4375. YDR353W_DSB_COPII_common_ERGLA_Sec12p_Sar1p_Sec23p_Sec24p_Erv29p COPII formation
   YDR353W_DSB_COP_coated [endoplasmic reticulum] -> YDR353W_DSB_COP_coated [cytoplasm]

4376. YDR353W_DSB_COPII_common_ERGLA_Ypt1p_Uso1p_bug1p_Bet3p_Bet5p_Trs20p_Trs23p_Trs31p_Trs33p COPII fusion
   H2O [cytoplasm] + GTP [cytoplasm] + YDR353W_DSB_COP_coated [cytoplasm] -> H+ [cytoplasm] + phosphate [cytoplasm] + GDP [cytoplasm] + YDR353W_DSB [Golgi]

4377. YDR353W DSB mature transportFromGolgiToOthercompartment
   YDR353W_DSB_mature [Golgi] -> YDR353W_folding [cytoplasm]

4378. r_1038_1_complex_formation
   2 YGR209C_folding [Golgi membrane] + 2 YDR353W_folding [cytoplasm] -> r_1038_1_complex [cytoplasm]

4379. r_1038_2_complex_formation
   YLR043C_folding [Golgi membrane] + 2 YDR353W_folding [cytoplasm] -> r_1038_2_complex [cytoplasm]

4380. Importing YDR354W into n
   YDR354W_peptide [cytoplasm] -> YDR354W_peptide [nucleus]

4381. export YDR354W subunit from n
   YDR354W_subunit [nucleus] -> YDR354W_subunit [cytoplasm]

4382. YDR367W Signal peptidase
   H2O [cytoplasm] + YDR367W_translocate_3 [cytoplasm] -> YDR367W [endoplasmic reticulum] + YDR367W_sp [endoplasmic reticulum]

4383. YDR367W_export sp to cytosol
   YDR367W_sp [endoplasmic reticulum] -> YDR367W_sp [cytoplasm]

4384. YDR367W_Survaliancecplx formation of misfoled protein_Yos9p_Hrd1p_Hrd3p
   8 Ubiquitin_for_Transfer [cytoplasm] + YDR367W_misf_G5 [endoplasmic reticulum] -> 8 Ubiquitin [cytoplasm] + YDR367W_misf_G6 [cytoplasm]

4385. YDR367W_COPII_common_ERGLA_Sec12p_Sar1p_Sec23p_Sec24p_Erv29p COPII formation
   YDR367W_COP_coated [endoplasmic reticulum] -> YDR367W_COP_coated [cytoplasm]

4386. YDR367W_COPII_common_ERGLA_Ypt1p_Uso1p_bug1p_Bet3p_Bet5p_Trs20p_Trs23p_Trs31p_Trs33p COPII fusion
   H2O [cytoplasm] + GTP [cytoplasm] + YDR367W_COP_coated [cytoplasm] -> H+ [cytoplasm] + phosphate [cytoplasm] + GDP [cytoplasm] + YDR367W [Golgi]

4387. YDR367W mature transportFromGolgiToOthercompartment
   YDR367W_mature [Golgi] -> YDR367W_folding [Golgi membrane]

4388. r_3428_complex_formation
   YDR367W_folding [Golgi membrane] + YKL004W_folding [Golgi] -> r_3428_complex [cytoplasm]

4389. r_3429_complex_formation
   YDR367W_folding [Golgi membrane] + YKL004W_folding [Golgi] -> r_3429_complex [cytoplasm]

4390. r_3430_complex_formation
   YDR367W_folding [Golgi membrane] + YKL004W_folding [Golgi] -> r_3430_complex [cytoplasm]

4391. r_3431_complex_formation
   YDR367W_folding [Golgi membrane] + YKL004W_folding [Golgi] -> r_3431_complex [cytoplasm]

4392. r_3432_complex_formation
   YDR367W_folding [Golgi membrane] + YKL004W_folding [Golgi] -> r_3432_complex [cytoplasm]

4393. r_3433_complex_formation
   YDR367W_folding [Golgi membrane] + YKL004W_folding [Golgi] -> r_3433_complex [cytoplasm]

4394. r_3434_complex_formation
   YDR367W_folding [Golgi membrane] + YKL004W_folding [Golgi] -> r_3434_complex [cytoplasm]

4395. r_3435_complex_formation
   YDR367W_folding [Golgi membrane] + YKL004W_folding [Golgi] -> r_3435_complex [cytoplasm]

4396. r_3436_complex_formation
   YDR367W_folding [Golgi membrane] + YKL004W_folding [Golgi] -> r_3436_complex [cytoplasm]

4397. r_3437_complex_formation
   YDR367W_folding [Golgi membrane] + YKL004W_folding [Golgi] -> r_3437_complex [cytoplasm]

4398. r_3438_complex_formation
   YDR367W_folding [Golgi membrane] + YKL004W_folding [Golgi] -> r_3438_complex [cytoplasm]

4399. r_3439_complex_formation
   YDR367W_folding [Golgi membrane] + YKL004W_folding [Golgi] -> r_3439_complex [cytoplasm]

4400. r_3440_complex_formation
   YDR367W_folding [Golgi membrane] + YKL004W_folding [Golgi] -> r_3440_complex [cytoplasm]

4401. r_3441_complex_formation
   YDR367W_folding [Golgi membrane] + YKL004W_folding [Golgi] -> r_3441_complex [cytoplasm]

4402. r_3442_complex_formation
   YDR367W_folding [Golgi membrane] + YKL004W_folding [Golgi] -> r_3442_complex [cytoplasm]

4403. r_3443_complex_formation
   YDR367W_folding [Golgi membrane] + YKL004W_folding [Golgi] -> r_3443_complex [cytoplasm]

4404. r_3444_complex_formation
   YDR367W_folding [Golgi membrane] + YKL004W_folding [Golgi] -> r_3444_complex [cytoplasm]

4405. r_3445_complex_formation
   YDR367W_folding [Golgi membrane] + YKL004W_folding [Golgi] -> r_3445_complex [cytoplasm]

4406. r_3446_complex_formation
   YDR367W_folding [Golgi membrane] + YKL004W_folding [Golgi] -> r_3446_complex [cytoplasm]

4407. r_3447_complex_formation
   YDR367W_folding [Golgi membrane] + YKL004W_folding [Golgi] -> r_3447_complex [cytoplasm]

4408. r_3448_complex_formation
   YDR367W_folding [Golgi membrane] + YKL004W_folding [Golgi] -> r_3448_complex [cytoplasm]

4409. r_3449_complex_formation
   YDR367W_folding [Golgi membrane] + YKL004W_folding [Golgi] -> r_3449_complex [cytoplasm]

4410. r_3450_complex_formation
   YDR367W_folding [Golgi membrane] + YKL004W_folding [Golgi] -> r_3450_complex [cytoplasm]

4411. r_3451_complex_formation
   YDR367W_folding [Golgi membrane] + YKL004W_folding [Golgi] -> r_3451_complex [cytoplasm]

4412. r_3452_complex_formation
   YDR367W_folding [Golgi membrane] + YKL004W_folding [Golgi] -> r_3452_complex [cytoplasm]

4413. r_3453_complex_formation
   YDR367W_folding [Golgi membrane] + YKL004W_folding [Golgi] -> r_3453_complex [cytoplasm]

4414. r_3454_complex_formation
   YDR367W_folding [Golgi membrane] + YKL004W_folding [Golgi] -> r_3454_complex [cytoplasm]

4415. r_3455_complex_formation
   YDR367W_folding [Golgi membrane] + YKL004W_folding [Golgi] -> r_3455_complex [cytoplasm]

4416. r_3456_complex_formation
   YDR367W_folding [Golgi membrane] + YKL004W_folding [Golgi] -> r_3456_complex [cytoplasm]

4417. r_3457_complex_formation
   YDR367W_folding [Golgi membrane] + YKL004W_folding [Golgi] -> r_3457_complex [cytoplasm]

4418. r_3458_complex_formation
   YDR367W_folding [Golgi membrane] + YKL004W_folding [Golgi] -> r_3458_complex [cytoplasm]

4419. r_3459_complex_formation
   YDR367W_folding [Golgi membrane] + YKL004W_folding [Golgi] -> r_3459_complex [cytoplasm]

4420. r_3460_complex_formation
   YDR367W_folding [Golgi membrane] + YKL004W_folding [Golgi] -> r_3460_complex [cytoplasm]

4421. r_3461_complex_formation
   YDR367W_folding [Golgi membrane] + YKL004W_folding [Golgi] -> r_3461_complex [cytoplasm]

4422. r_3462_complex_formation
   YDR367W_folding [Golgi membrane] + YKL004W_folding [Golgi] -> r_3462_complex [cytoplasm]

4423. r_3463_complex_formation
   YDR367W_folding [Golgi membrane] + YKL004W_folding [Golgi] -> r_3463_complex [cytoplasm]

4424. r_3464_complex_formation
   YDR367W_folding [Golgi membrane] + YKL004W_folding [Golgi] -> r_3464_complex [cytoplasm]

4425. r_3465_complex_formation
   YDR367W_folding [Golgi membrane] + YKL004W_folding [Golgi] -> r_3465_complex [cytoplasm]

4426. r_3466_complex_formation
   YDR367W_folding [Golgi membrane] + YKL004W_folding [Golgi] -> r_3466_complex [cytoplasm]

4427. r_3467_complex_formation
   YDR367W_folding [Golgi membrane] + YKL004W_folding [Golgi] -> r_3467_complex [cytoplasm]

4428. r_3468_complex_formation
   YDR367W_folding [Golgi membrane] + YKL004W_folding [Golgi] -> r_3468_complex [cytoplasm]

4429. r_3469_complex_formation
   YDR367W_folding [Golgi membrane] + YKL004W_folding [Golgi] -> r_3469_complex [cytoplasm]

4430. r_3470_complex_formation
   YDR367W_folding [Golgi membrane] + YKL004W_folding [Golgi] -> r_3470_complex [cytoplasm]

4431. r_3471_complex_formation
   YDR367W_folding [Golgi membrane] + YKL004W_folding [Golgi] -> r_3471_complex [cytoplasm]

4432. r_3472_complex_formation
   YDR367W_folding [Golgi membrane] + YKL004W_folding [Golgi] -> r_3472_complex [cytoplasm]

4433. r_3473_complex_formation
   YDR367W_folding [Golgi membrane] + YKL004W_folding [Golgi] -> r_3473_complex [cytoplasm]

4434. r_3474_complex_formation
   YDR367W_folding [Golgi membrane] + YKL004W_folding [Golgi] -> r_3474_complex [cytoplasm]

4435. r_3475_complex_formation
   YDR367W_folding [Golgi membrane] + YKL004W_folding [Golgi] -> r_3475_complex [cytoplasm]

4436. r_3476_complex_formation
   YDR367W_folding [Golgi membrane] + YKL004W_folding [Golgi] -> r_3476_complex [cytoplasm]

4437. r_3477_complex_formation
   YDR367W_folding [Golgi membrane] + YKL004W_folding [Golgi] -> r_3477_complex [cytoplasm]

4438. YDR371W Signal peptidase
   H2O [cytoplasm] + YDR371W_translocate_3 [cytoplasm] -> YDR371W [endoplasmic reticulum] + YDR371W_sp [endoplasmic reticulum]

4439. YDR371W_export sp to cytosol
   YDR371W_sp [endoplasmic reticulum] -> YDR371W_sp [cytoplasm]

4440. YDR371W_M9_Survaliancecplx formation of misfoled protein_Yos9p_Hrd1p_Hrd3p
   8 Ubiquitin_for_Transfer [cytoplasm] + YDR371W_M9_misf_G5 [endoplasmic reticulum] -> 8 Ubiquitin [cytoplasm] + YDR371W_M9_misf_G6 [cytoplasm]

4441. YDR371W M9 ERAD sec Dsk2p Rad23p Png1p Uba1p complex
   YDR371W_M9_misf_G6 [cytoplasm] -> 8 N-acetyl-alpha-D-glucosamine 1-phosphate [cytoplasm] + 28 D-mannose [endoplasmic reticulum] + YDR371W_misfolding [cytoplasm]

4442. YDR371W_M8_COPII_common_ERGLA_Sec12p_Sar1p_Sec23p_Sec24p_Erv29p COPII formation
   YDR371W_M8_COP_coated [endoplasmic reticulum] -> YDR371W_M8_COP_coated [cytoplasm]

4443. YDR371W_M8_COPII_common_ERGLA_Ypt1p_Uso1p_bug1p_Bet3p_Bet5p_Trs20p_Trs23p_Trs31p_Trs33p COPII fusion
   H2O [cytoplasm] + GTP [cytoplasm] + YDR371W_M8_COP_coated [cytoplasm] -> H+ [cytoplasm] + phosphate [cytoplasm] + GDP [cytoplasm] + YDR371W_M8 [Golgi]

4444. YDR371W M8 GNG G4 mature HDSVI Arf1p Pep12p Swa2p Chc1p Clc1p Apl4p Apl2p Apm1p Aps1p
   H2O [cytoplasm] + GTP [cytoplasm] + YDR371W_M8_GNG_G4_mature [Golgi] -> H+ [cytoplasm] + phosphate [cytoplasm] + GDP [cytoplasm] + YDR371W_M8_GNG_G4_mature [cell envelope]

4445. YDR371W M8 GNG G4 mature HDSVII Vps1p Chc1p Clc1p
   H2O [cytoplasm] + GTP [cytoplasm] + YDR371W_M8_GNG_G4_mature [cell envelope] -> H+ [cytoplasm] + phosphate [cytoplasm] + GDP [cytoplasm] + YDR371W_folding [extracellular]

4446. r_4331_1_fwd_complex_formation
   YDR371W_folding [extracellular] -> r_4331_1_fwd_complex [cytoplasm]

4447. r_4331_1_rvs_complex_formation
   YDR371W_folding [extracellular] -> r_4331_1_rvs_complex [cytoplasm]

4448. YDR373W_Post_translation_PSTA_sec_BIP_NEFS_complex
   5 H2O [cytoplasm] + 5 ATP [cytoplasm] + YDR373W_translocate_3 [cytoplasm] -> 5 H+ [cytoplasm] + 5 phosphate [cytoplasm] + 5 ADP [cytoplasm] + YDR373W [endoplasmic reticulum]

4449. YDR373W_Survaliancecplx formation of misfoled protein_Yos9p_Hrd1p_Hrd3p
   8 Ubiquitin_for_Transfer [cytoplasm] + YDR373W_misf_G5 [endoplasmic reticulum] -> 8 Ubiquitin [cytoplasm] + YDR373W_misf_G6 [cytoplasm]

4450. YDR373W_COPII_common_ERGLA_Sec12p_Sar1p_Sec23p_Sec24p_Erv29p COPII formation
   YDR373W_COP_coated [endoplasmic reticulum] -> YDR373W_COP_coated [cytoplasm]

4451. YDR373W_COPII_common_ERGLA_Ypt1p_Uso1p_bug1p_Bet3p_Bet5p_Trs20p_Trs23p_Trs31p_Trs33p COPII fusion
   H2O [cytoplasm] + GTP [cytoplasm] + YDR373W_COP_coated [cytoplasm] -> H+ [cytoplasm] + phosphate [cytoplasm] + GDP [cytoplasm] + YDR373W [Golgi]

4452. YDR373W mature LDSV Arf1p Sec3p Sec5p Sec6p Sec8p Sec10p Sec15p Exo70p Exo84p Sec4p Chc1p Clc1p
   H2O [cytoplasm] + GTP [cytoplasm] + YDR373W_mature [Golgi] -> H+ [cytoplasm] + phosphate [cytoplasm] + GDP [cytoplasm] + YDR373W_folding [cell envelope]

4453. r_2836_complex_formation
   YDR373W_folding [cell envelope] + YNL267W_folding [nucleus] -> r_2836_complex [cytoplasm]

4454. r_2837_complex_formation
   YDR373W_folding [cell envelope] + YNL267W_folding [nucleus] -> r_2837_complex [cytoplasm]

4455. r_2838_complex_formation
   YDR373W_folding [cell envelope] + YNL267W_folding [nucleus] -> r_2838_complex [cytoplasm]

4456. r_2839_complex_formation
   YDR373W_folding [cell envelope] + YNL267W_folding [nucleus] -> r_2839_complex [cytoplasm]

4457. r_2840_complex_formation
   YDR373W_folding [cell envelope] + YNL267W_folding [nucleus] -> r_2840_complex [cytoplasm]

4458. r_2841_complex_formation
   YDR373W_folding [cell envelope] + YNL267W_folding [nucleus] -> r_2841_complex [cytoplasm]

4459. r_2842_complex_formation
   YDR373W_folding [cell envelope] + YNL267W_folding [nucleus] -> r_2842_complex [cytoplasm]

4460. r_2843_complex_formation
   YDR373W_folding [cell envelope] + YNL267W_folding [nucleus] -> r_2843_complex [cytoplasm]

4461. Importing YDR376W into m
   YDR376W_peptide [cytoplasm] -> YDR376W_peptide [mitochondrion]

4462. export YDR376W subunit from m
   YDR376W_subunit [mitochondrion] -> YDR376W_subunit [cytoplasm]

4463. Importing YDR377W into m
   YDR377W_peptide [cytoplasm] -> YDR377W_peptide [mitochondrion]

4464. export YDR377W subunit from m
   YDR377W_subunit [mitochondrion] -> YDR377W_subunit [cytoplasm]

4465. YDR384C_Post_translation_PSTA_sec_BIP_NEFS_complex
   7 H2O [cytoplasm] + 7 ATP [cytoplasm] + YDR384C_translocate_3 [cytoplasm] -> 7 H+ [cytoplasm] + 7 phosphate [cytoplasm] + 7 ADP [cytoplasm] + YDR384C [endoplasmic reticulum]

4466. YDR384C_Survaliancecplx formation of misfoled protein_Yos9p_Hrd1p_Hrd3p
   8 Ubiquitin_for_Transfer [cytoplasm] + YDR384C_misf_G5 [endoplasmic reticulum] -> 8 Ubiquitin [cytoplasm] + YDR384C_misf_G6 [cytoplasm]

4467. YDR384C_COPII_common_ERGLA_Sec12p_Sar1p_Sec23p_Sec24p_Erv29p COPII formation
   YDR384C_COP_coated [endoplasmic reticulum] -> YDR384C_COP_coated [cytoplasm]

4468. YDR384C_COPII_common_ERGLA_Ypt1p_Uso1p_bug1p_Bet3p_Bet5p_Trs20p_Trs23p_Trs31p_Trs33p COPII fusion
   H2O [cytoplasm] + GTP [cytoplasm] + YDR384C_COP_coated [cytoplasm] -> H+ [cytoplasm] + phosphate [cytoplasm] + GDP [cytoplasm] + YDR384C [Golgi]

4469. YDR384C mature LDSV Arf1p Sec3p Sec5p Sec6p Sec8p Sec10p Sec15p Exo70p Exo84p Sec4p Chc1p Clc1p
   H2O [cytoplasm] + GTP [cytoplasm] + YDR384C_mature [Golgi] -> H+ [cytoplasm] + phosphate [cytoplasm] + GDP [cytoplasm] + YDR384C_folding [cell envelope]

4470. r_1115_1_fwd_complex_formation
   YDR384C_folding [cell envelope] -> r_1115_1_fwd_complex [cytoplasm]

4471. r_1115_1_rvs_complex_formation
   YDR384C_folding [cell envelope] -> r_1115_1_rvs_complex [cytoplasm]

4472. YDR387C_Post_translation_PSTA_sec_BIP_NEFS_complex
   14 H2O [cytoplasm] + 14 ATP [cytoplasm] + YDR387C_translocate_3 [cytoplasm] -> 14 H+ [cytoplasm] + 14 phosphate [cytoplasm] + 14 ADP [cytoplasm] + YDR387C [endoplasmic reticulum]

4473. YDR387C_Survaliancecplx formation of misfoled protein_Yos9p_Hrd1p_Hrd3p
   8 Ubiquitin_for_Transfer [cytoplasm] + YDR387C_misf_G5 [endoplasmic reticulum] -> 8 Ubiquitin [cytoplasm] + YDR387C_misf_G6 [cytoplasm]

4474. YDR387C_COPII_common_ERGLA_Sec12p_Sar1p_Sec23p_Sec24p_Erv29p COPII formation
   YDR387C_COP_coated [endoplasmic reticulum] -> YDR387C_COP_coated [cytoplasm]

4475. YDR387C_COPII_common_ERGLA_Ypt1p_Uso1p_bug1p_Bet3p_Bet5p_Trs20p_Trs23p_Trs31p_Trs33p COPII fusion
   H2O [cytoplasm] + GTP [cytoplasm] + YDR387C_COP_coated [cytoplasm] -> H+ [cytoplasm] + phosphate [cytoplasm] + GDP [cytoplasm] + YDR387C [Golgi]

4476. YDR387C mature LDSV Arf1p Sec3p Sec5p Sec6p Sec8p Sec10p Sec15p Exo70p Exo84p Sec4p Chc1p Clc1p
   H2O [cytoplasm] + GTP [cytoplasm] + YDR387C_mature [Golgi] -> H+ [cytoplasm] + phosphate [cytoplasm] + GDP [cytoplasm] + YDR387C_folding [cell envelope]

4477. r_1166_20_complex_formation
   YDR387C_folding [cell envelope] -> r_1166_20_complex [cytoplasm]

4478. Importing YDR408C into n
   YDR408C_peptide [cytoplasm] -> YDR408C_peptide [nucleus]

4479. export YDR408C subunit from n
   YDR408C_subunit [nucleus] -> YDR408C_subunit [cytoplasm]

4480. YDR437W Signal peptidase
   H2O [cytoplasm] + YDR437W_translocate_3 [cytoplasm] -> YDR437W [endoplasmic reticulum] + YDR437W_sp [endoplasmic reticulum]

4481. YDR437W_export sp to cytosol
   YDR437W_sp [endoplasmic reticulum] -> YDR437W_sp [cytoplasm]

4482. YDR437W_GPI_removes the acyl chain from the inositol_Bst1p
   YDR437W_GPI_G1 [endoplasmic reticulum] -> palmitate [endoplasmic reticulum membrane] + YDR437W_GPI_G2 [endoplasmic reticulum]

4483. YDR437W GPI G6 ERADM sec Sbh1p Sss1p Ssh1p Cdc48p Ubx2p Ufd1p Npl4p complex
   8 Ubiquitin_for_Transfer [cytoplasm] + YDR437W_GPI_G6_misf_G5 [endoplasmic reticulum] -> 8 Ubiquitin [cytoplasm] + YDR437W_GPI_G6_misf_G6 [cytoplasm]

4484. YDR437W_GPI_G6_COPII_GPI_ERGLB_Sec13p_Sec31p_Sec16p_Sed4p_Sec5p_Sec17p COPII formation
   YDR437W_GPI_G6_GPI_G1_COP [endoplasmic reticulum] -> YDR437W_GPI_G6_GPI_G2_COP [cytoplasm]

4485. YDR437W_GPI_G6_COPII_GPI_ERGLB_Ypt1p_Uso1p_bug1p_Bet3p_Bet5p_Trs20p_Trs23p_Trs31p_Trs33p COPII fusion
   H2O [cytoplasm] + GTP [cytoplasm] + YDR437W_GPI_G6_GPI_G2_COP [cytoplasm] -> H+ [cytoplasm] + phosphate [cytoplasm] + GDP [cytoplasm] + YDR437W_GPI_G6 [Golgi]

4486. YDR437W GPI G6 mature GLER COPI formation Arf1p Gea1p Gea2p Rer1p Erd2p Cop1p Sec26p Sec27p Sec21p Ret2p Sec28p Ret3p
   2 H2O [cytoplasm] + 2 GTP [cytoplasm] + YDR437W_GPI_G6_mature [Golgi] -> 2 H+ [cytoplasm] + 2 phosphate [cytoplasm] + 2 GDP [cytoplasm] + YDR437W_GPI_G6_mature_COPI_G1 [cytoplasm]

4487. YDR437W GPI G6 mature GLER COPI uncoating and fission Rer1p Ret2p Cop1p Sec27p Sec21p Bet1p
   YDR437W_GPI_G6_mature_COPI_G1 [cytoplasm] -> YDR437W_mature [endoplasmic reticulum]

4488. YDR437W_GPI_G6_mature_GLER3_final demand
   YDR437W_mature [endoplasmic reticulum] -> YDR437W_folding [endoplasmic reticulum membrane]

4489. r_4234_fwd_complex_formation
   YDR437W_folding [endoplasmic reticulum membrane] + YGR216C_folding [cytoplasm] + YNL038W_folding [cytoplasm] + YPL076W_folding [cytoplasm] + YPL175W_folding [endoplasmic reticulum membrane] + YPL096C_A_folding [endoplasmic reticulum membrane] -> r_4234_fwd_complex [cytoplasm]

4490. r_4234_rvs_complex_formation
   YDR437W_folding [endoplasmic reticulum membrane] + YGR216C_folding [cytoplasm] + YNL038W_folding [cytoplasm] + YPL076W_folding [cytoplasm] + YPL175W_folding [endoplasmic reticulum membrane] + YPL096C_A_folding [endoplasmic reticulum membrane] -> r_4234_rvs_complex [cytoplasm]

4491. r_4701_complex_formation
   YDR437W_folding [endoplasmic reticulum membrane] + YGR216C_folding [cytoplasm] + YNL038W_folding [cytoplasm] + YPL076W_folding [cytoplasm] + YPL175W_folding [endoplasmic reticulum membrane] + YPL096C_A_folding [endoplasmic reticulum membrane] -> r_4701_complex [cytoplasm]

4492. Importing YDR440W into n
   YDR440W_peptide [cytoplasm] -> YDR440W_peptide [nucleus]

4493. export YDR440W subunit from n
   YDR440W_subunit [nucleus] -> YDR440W_subunit [cytoplasm]

4494. YDR452W Signal peptidase
   H2O [cytoplasm] + YDR452W_translocate_3 [cytoplasm] -> YDR452W [endoplasmic reticulum] + YDR452W_sp [endoplasmic reticulum]

4495. YDR452W_export sp to cytosol
   YDR452W_sp [endoplasmic reticulum] -> YDR452W_sp [cytoplasm]

4496. YDR452W_M9_Survaliancecplx formation of misfoled protein_Yos9p_Hrd1p_Hrd3p
   8 Ubiquitin_for_Transfer [cytoplasm] + YDR452W_M9_misf_G5 [endoplasmic reticulum] -> 8 Ubiquitin [cytoplasm] + YDR452W_M9_misf_G6 [cytoplasm]

4497. YDR452W M9 ERAD sec Dsk2p Rad23p Png1p Uba1p complex
   YDR452W_M9_misf_G6 [cytoplasm] -> 6 N-acetyl-alpha-D-glucosamine 1-phosphate [cytoplasm] + 21 D-mannose [endoplasmic reticulum] + YDR452W_misfolding [cytoplasm]

4498. YDR452W_M8_COPII_common_ERGLA_Sec12p_Sar1p_Sec23p_Sec24p_Erv29p COPII formation
   YDR452W_M8_COP_coated [endoplasmic reticulum] -> YDR452W_M8_COP_coated [cytoplasm]

4499. YDR452W_M8_COPII_common_ERGLA_Ypt1p_Uso1p_bug1p_Bet3p_Bet5p_Trs20p_Trs23p_Trs31p_Trs33p COPII fusion
   H2O [cytoplasm] + GTP [cytoplasm] + YDR452W_M8_COP_coated [cytoplasm] -> H+ [cytoplasm] + phosphate [cytoplasm] + GDP [cytoplasm] + YDR452W_M8 [Golgi]

4500. YDR452W_M8_GNG_G4_mature_Direct vacuol transit pathway_Apl6p_Aps3p_Apm3p_Apl5p_Vam3p_Clc1p_Chc1p_Arf1p_Swa2p_Vps1p
   4 H2O [cytoplasm] + 4 GTP [cytoplasm] + YDR452W_M8_GNG_G4_mature [Golgi] -> 4 H+ [cytoplasm] + 4 phosphate [cytoplasm] + 4 GDP [cytoplasm] + YDR452W_folding [vacuolar membrane]

4501. r_4333_2_fwd_complex_formation
   YDR452W_folding [vacuolar membrane] -> r_4333_2_fwd_complex [cytoplasm]

4502. r_4333_2_rvs_complex_formation
   YDR452W_folding [vacuolar membrane] -> r_4333_2_rvs_complex [cytoplasm]

4503. r_4335_complex_formation
   YDR452W_folding [vacuolar membrane] -> r_4335_complex [cytoplasm]

4504. r_4403_2_complex_formation
   YDR452W_folding [vacuolar membrane] -> r_4403_2_complex [cytoplasm]

4505. YDR453C_Post_translation_PSTA_sec_BIP_NEFS_complex
   5 H2O [cytoplasm] + 5 ATP [cytoplasm] + YDR453C_translocate_3 [cytoplasm] -> 5 H+ [cytoplasm] + 5 phosphate [cytoplasm] + 5 ADP [cytoplasm] + YDR453C [endoplasmic reticulum]

4506. YDR453C_DSB_Survaliancecplx formation of misfoled protein_Yos9p_Hrd1p_Hrd3p
   8 Ubiquitin_for_Transfer [cytoplasm] + YDR453C_DSB_misf_G5 [endoplasmic reticulum] -> 8 Ubiquitin [cytoplasm] + YDR453C_DSB_misf_G6 [cytoplasm]

4507. YDR453C_DSB_COPII_common_ERGLA_Sec12p_Sar1p_Sec23p_Sec24p_Erv29p COPII formation
   YDR453C_DSB_COP_coated [endoplasmic reticulum] -> YDR453C_DSB_COP_coated [cytoplasm]

4508. YDR453C_DSB_COPII_common_ERGLA_Ypt1p_Uso1p_bug1p_Bet3p_Bet5p_Trs20p_Trs23p_Trs31p_Trs33p COPII fusion
   H2O [cytoplasm] + GTP [cytoplasm] + YDR453C_DSB_COP_coated [cytoplasm] -> H+ [cytoplasm] + phosphate [cytoplasm] + GDP [cytoplasm] + YDR453C_DSB [Golgi]

4509. YDR453C DSB mature transportFromGolgiToOthercompartment
   YDR453C_DSB_mature [Golgi] -> YDR453C_folding [cytoplasm]

4510. r_0550_1_complex_formation
   10 YDR453C_folding [cytoplasm] + 2 YGR209C_folding [Golgi membrane] -> r_0550_1_complex [cytoplasm]

4511. r_0550_2_complex_formation
   10 YDR453C_folding [cytoplasm] + YLR043C_folding [Golgi membrane] -> r_0550_2_complex [cytoplasm]

4512. Importing YDR454C into n
   YDR454C_peptide [cytoplasm] -> YDR454C_peptide [nucleus]

4513. export YDR454C subunit from n
   YDR454C_subunit [nucleus] -> YDR454C_subunit [cytoplasm]

4514. YDR456W Signal peptidase
   H2O [cytoplasm] + YDR456W_translocate_3 [cytoplasm] -> YDR456W [endoplasmic reticulum] + YDR456W_sp [endoplasmic reticulum]

4515. YDR456W_export sp to cytosol
   YDR456W_sp [endoplasmic reticulum] -> YDR456W_sp [cytoplasm]

4516. YDR456W M9 ERADM sec Sbh1p Sss1p Ssh1p Cdc48p Ubx2p Ufd1p Npl4p complex
   8 Ubiquitin_for_Transfer [cytoplasm] + YDR456W_M9_misf_G5 [endoplasmic reticulum] -> 8 Ubiquitin [cytoplasm] + YDR456W_M9_misf_G6 [cytoplasm]

4517. YDR456W M9 ERAD sec Dsk2p Rad23p Png1p Uba1p complex
   YDR456W_M9_misf_G6 [cytoplasm] -> 8 N-acetyl-alpha-D-glucosamine 1-phosphate [cytoplasm] + 28 D-mannose [endoplasmic reticulum] + YDR456W_misfolding [cytoplasm]

4518. YDR456W_M8_COPII_common_ERGLA_Sec12p_Sar1p_Sec23p_Sec24p_Erv29p COPII formation
   YDR456W_M8_COP_coated [endoplasmic reticulum] -> YDR456W_M8_COP_coated [cytoplasm]

4519. YDR456W_M8_COPII_common_ERGLA_Ypt1p_Uso1p_bug1p_Bet3p_Bet5p_Trs20p_Trs23p_Trs31p_Trs33p COPII fusion
   H2O [cytoplasm] + GTP [cytoplasm] + YDR456W_M8_COP_coated [cytoplasm] -> H+ [cytoplasm] + phosphate [cytoplasm] + GDP [cytoplasm] + YDR456W_M8 [Golgi]

4520. YDR456W M8 GNG G4 mature GLER COPI formation Arf1p Gea1p Gea2p Rer1p Erd2p Cop1p Sec26p Sec27p Sec21p Ret2p Sec28p Ret3p
   2 H2O [cytoplasm] + 2 GTP [cytoplasm] + YDR456W_M8_GNG_G4_mature [Golgi] -> 2 H+ [cytoplasm] + 2 phosphate [cytoplasm] + 2 GDP [cytoplasm] + YDR456W_M8_GNG_G4_mature_COPI_G1 [cytoplasm]

4521. YDR456W M8 GNG G4 mature GLER COPI uncoating and fission Rer1p Ret2p Cop1p Sec27p Sec21p Bet1p
   YDR456W_M8_GNG_G4_mature_COPI_G1 [cytoplasm] -> YDR456W_mature [endoplasmic reticulum]

4522. YDR456W_M8_GNG_G4_mature_GLER3_final demand
   YDR456W_mature [endoplasmic reticulum] -> YDR456W_folding [endoplasmic reticulum membrane]

4523. r_1249_1_fwd_complex_formation
   YDR456W_folding [endoplasmic reticulum membrane] -> r_1249_1_fwd_complex [cytoplasm]

4524. r_1249_1_rvs_complex_formation
   YDR456W_folding [endoplasmic reticulum membrane] -> r_1249_1_rvs_complex [cytoplasm]

4525. r_1258_1_fwd_complex_formation
   YDR456W_folding [endoplasmic reticulum membrane] -> r_1258_1_fwd_complex [cytoplasm]

4526. r_1258_1_rvs_complex_formation
   YDR456W_folding [endoplasmic reticulum membrane] -> r_1258_1_rvs_complex [cytoplasm]

4527. YDR481C_Post_translation_PSTA_sec_BIP_NEFS_complex
   14 H2O [cytoplasm] + 14 ATP [cytoplasm] + YDR481C_translocate_3 [cytoplasm] -> 14 H+ [cytoplasm] + 14 phosphate [cytoplasm] + 14 ADP [cytoplasm] + YDR481C [endoplasmic reticulum]

4528. YDR481C_M9_Survaliancecplx formation of misfoled protein_Yos9p_Hrd1p_Hrd3p
   8 Ubiquitin_for_Transfer [cytoplasm] + YDR481C_M9_misf_G5 [endoplasmic reticulum] -> 8 Ubiquitin [cytoplasm] + YDR481C_M9_misf_G6 [cytoplasm]

4529. YDR481C M9 ERAD sec Dsk2p Rad23p Png1p Uba1p complex
   YDR481C_M9_misf_G6 [cytoplasm] -> 4 N-acetyl-alpha-D-glucosamine 1-phosphate [cytoplasm] + 14 D-mannose [endoplasmic reticulum] + YDR481C_misfolding [cytoplasm]

4530. YDR481C_M8_COPII_common_ERGLA_Sec12p_Sar1p_Sec23p_Sec24p_Erv29p COPII formation
   YDR481C_M8_COP_coated [endoplasmic reticulum] -> YDR481C_M8_COP_coated [cytoplasm]

4531. YDR481C_M8_COPII_common_ERGLA_Ypt1p_Uso1p_bug1p_Bet3p_Bet5p_Trs20p_Trs23p_Trs31p_Trs33p COPII fusion
   H2O [cytoplasm] + GTP [cytoplasm] + YDR481C_M8_COP_coated [cytoplasm] -> H+ [cytoplasm] + phosphate [cytoplasm] + GDP [cytoplasm] + YDR481C_M8 [Golgi]

4532. YDR481C M8 GNG G4 mature CPYI Gga1p Gga2p Arf1p Apl4p Apl2p Apm1p Aps1p Chc1p Clc1p Pep12p Vps45p Vps5p Swa2p
   4 H2O [cytoplasm] + 4 GTP [cytoplasm] + YDR481C_M8_GNG_G4_mature [Golgi] -> 4 H+ [cytoplasm] + 4 phosphate [cytoplasm] + 4 GDP [cytoplasm] + YDR481C_M8_GNG_G4_mature_CPY_G1 [vacuole]

4533. YDR481C M8 GNG G4 mature CPYII Vps4p Vps27p Apl6p Aps3p Apm3p Apl5p Vam3p
   H2O [cytoplasm] + ATP [cytoplasm] + YDR481C_M8_GNG_G4_mature_CPY_G1 [vacuole] -> H+ [cytoplasm] + phosphate [cytoplasm] + ADP [cytoplasm] + YDR481C_folding [vacuole]

4534. r_0188_complex_formation
   YDR481C_folding [vacuole] -> r_0188_complex [cytoplasm]

4535. YDR483W Signal peptidase
   H2O [cytoplasm] + YDR483W_translocate_3 [cytoplasm] -> YDR483W [endoplasmic reticulum] + YDR483W_sp [endoplasmic reticulum]

4536. YDR483W_export sp to cytosol
   YDR483W_sp [endoplasmic reticulum] -> YDR483W_sp [cytoplasm]

4537. YDR483W_M9_Survaliancecplx formation of misfoled protein_Yos9p_Hrd1p_Hrd3p
   8 Ubiquitin_for_Transfer [cytoplasm] + YDR483W_M9_misf_G5 [endoplasmic reticulum] -> 8 Ubiquitin [cytoplasm] + YDR483W_M9_misf_G6 [cytoplasm]

4538. YDR483W M9 ERAD sec Dsk2p Rad23p Png1p Uba1p complex
   YDR483W_M9_misf_G6 [cytoplasm] -> 2 N-acetyl-alpha-D-glucosamine 1-phosphate [cytoplasm] + 7 D-mannose [endoplasmic reticulum] + YDR483W_misfolding [cytoplasm]

4539. YDR483W_M8_COPII_common_ERGLA_Sec12p_Sar1p_Sec23p_Sec24p_Erv29p COPII formation
   YDR483W_M8_COP_coated [endoplasmic reticulum] -> YDR483W_M8_COP_coated [cytoplasm]

4540. YDR483W_M8_COPII_common_ERGLA_Ypt1p_Uso1p_bug1p_Bet3p_Bet5p_Trs20p_Trs23p_Trs31p_Trs33p COPII fusion
   H2O [cytoplasm] + GTP [cytoplasm] + YDR483W_M8_COP_coated [cytoplasm] -> H+ [cytoplasm] + phosphate [cytoplasm] + GDP [cytoplasm] + YDR483W_M8 [Golgi]

4541. YDR483W M8 GNG G4 mature transportFromGolgiToOthercompartment
   YDR483W_M8_GNG_G4_mature [Golgi] -> YDR483W_folding [Golgi membrane]

4542. r_0192_3_complex_formation
   2 YDR483W_folding [Golgi membrane] -> r_0192_3_complex [cytoplasm]

4543. sec_Kre2p_ktr1p_ktr3p_complex_formation
   YBR205W_folding [cytoplasm] + YDR483W_folding [Golgi membrane] + YOR099W_folding [Golgi membrane] -> sec_Kre2p_ktr1p_ktr3p_complex [Golgi membrane]

4544. Importing YDR487C into m
   YDR487C_peptide [cytoplasm] -> YDR487C_peptide [mitochondrion]

4545. export YDR487C subunit from m
   YDR487C_subunit [mitochondrion] -> YDR487C_subunit [cytoplasm]

4546. YDR497C_Post_translation_PSTA_sec_BIP_NEFS_complex
   15 H2O [cytoplasm] + 15 ATP [cytoplasm] + YDR497C_translocate_3 [cytoplasm] -> 15 H+ [cytoplasm] + 15 phosphate [cytoplasm] + 15 ADP [cytoplasm] + YDR497C [endoplasmic reticulum]

4547. YDR497C_M9_Survaliancecplx formation of misfoled protein_Yos9p_Hrd1p_Hrd3p
   8 Ubiquitin_for_Transfer [cytoplasm] + YDR497C_M9_misf_G5 [endoplasmic reticulum] -> 8 Ubiquitin [cytoplasm] + YDR497C_M9_misf_G6 [cytoplasm]

4548. YDR497C M9 ERAD sec Dsk2p Rad23p Png1p Uba1p complex
   YDR497C_M9_misf_G6 [cytoplasm] -> 2 N-acetyl-alpha-D-glucosamine 1-phosphate [cytoplasm] + 7 D-mannose [endoplasmic reticulum] + YDR497C_misfolding [cytoplasm]

4549. YDR497C_M8_COPII_common_ERGLA_Sec12p_Sar1p_Sec23p_Sec24p_Erv29p COPII formation
   YDR497C_M8_COP_coated [endoplasmic reticulum] -> YDR497C_M8_COP_coated [cytoplasm]

4550. YDR497C_M8_COPII_common_ERGLA_Ypt1p_Uso1p_bug1p_Bet3p_Bet5p_Trs20p_Trs23p_Trs31p_Trs33p COPII fusion
   H2O [cytoplasm] + GTP [cytoplasm] + YDR497C_M8_COP_coated [cytoplasm] -> H+ [cytoplasm] + phosphate [cytoplasm] + GDP [cytoplasm] + YDR497C_M8 [Golgi]

4551. YDR497C M8 GNG G4 mature LDSV Arf1p Sec3p Sec5p Sec6p Sec8p Sec10p Sec15p Exo70p Exo84p Sec4p Chc1p Clc1p
   H2O [cytoplasm] + GTP [cytoplasm] + YDR497C_M8_GNG_G4_mature [Golgi] -> H+ [cytoplasm] + phosphate [cytoplasm] + GDP [cytoplasm] + YDR497C_folding [cell envelope]

4552. r_1177_1_complex_formation
   YDR497C_folding [cell envelope] -> r_1177_1_complex [cytoplasm]

4553. YDR503C Signal peptidase
   H2O [cytoplasm] + YDR503C_translocate_3 [cytoplasm] -> YDR503C [endoplasmic reticulum] + YDR503C_sp [endoplasmic reticulum]

4554. YDR503C_export sp to cytosol
   YDR503C_sp [endoplasmic reticulum] -> YDR503C_sp [cytoplasm]

4555. YDR503C_Survaliancecplx formation of misfoled protein_Yos9p_Hrd1p_Hrd3p
   8 Ubiquitin_for_Transfer [cytoplasm] + YDR503C_misf_G5 [endoplasmic reticulum] -> 8 Ubiquitin [cytoplasm] + YDR503C_misf_G6 [cytoplasm]

4556. YDR503C_COPII_common_ERGLA_Sec12p_Sar1p_Sec23p_Sec24p_Erv29p COPII formation
   YDR503C_COP_coated [endoplasmic reticulum] -> YDR503C_COP_coated [cytoplasm]

4557. YDR503C_COPII_common_ERGLA_Ypt1p_Uso1p_bug1p_Bet3p_Bet5p_Trs20p_Trs23p_Trs31p_Trs33p COPII fusion
   H2O [cytoplasm] + GTP [cytoplasm] + YDR503C_COP_coated [cytoplasm] -> H+ [cytoplasm] + phosphate [cytoplasm] + GDP [cytoplasm] + YDR503C [Golgi]

4558. YDR503C mature LDSV Arf1p Sec3p Sec5p Sec6p Sec8p Sec10p Sec15p Exo70p Exo84p Sec4p Chc1p Clc1p
   H2O [cytoplasm] + GTP [cytoplasm] + YDR503C_mature [Golgi] -> H+ [cytoplasm] + phosphate [cytoplasm] + GDP [cytoplasm] + YDR503C_folding [cell envelope]

4559. r_2360_complex_formation
   YDR503C_folding [cell envelope] -> r_2360_complex [cytoplasm]

4560. r_2361_complex_formation
   YDR503C_folding [cell envelope] -> r_2361_complex [cytoplasm]

4561. r_2362_complex_formation
   YDR503C_folding [cell envelope] -> r_2362_complex [cytoplasm]

4562. r_2363_complex_formation
   YDR503C_folding [cell envelope] -> r_2363_complex [cytoplasm]

4563. r_2364_complex_formation
   YDR503C_folding [cell envelope] -> r_2364_complex [cytoplasm]

4564. r_2365_complex_formation
   YDR503C_folding [cell envelope] -> r_2365_complex [cytoplasm]

4565. r_2366_complex_formation
   YDR503C_folding [cell envelope] -> r_2366_complex [cytoplasm]

4566. r_2367_complex_formation
   YDR503C_folding [cell envelope] -> r_2367_complex [cytoplasm]

4567. r_3232_complex_formation
   YDR503C_folding [cell envelope] -> r_3232_complex [cytoplasm]

4568. r_3233_complex_formation
   YDR503C_folding [cell envelope] -> r_3233_complex [cytoplasm]

4569. r_3234_complex_formation
   YDR503C_folding [cell envelope] -> r_3234_complex [cytoplasm]

4570. r_3235_complex_formation
   YDR503C_folding [cell envelope] -> r_3235_complex [cytoplasm]

4571. r_3236_complex_formation
   YDR503C_folding [cell envelope] -> r_3236_complex [cytoplasm]

4572. r_3237_complex_formation
   YDR503C_folding [cell envelope] -> r_3237_complex [cytoplasm]

4573. r_3238_complex_formation
   YDR503C_folding [cell envelope] -> r_3238_complex [cytoplasm]

4574. r_3239_complex_formation
   YDR503C_folding [cell envelope] -> r_3239_complex [cytoplasm]

4575. r_3248_complex_formation
   YDR503C_folding [cell envelope] -> r_3248_complex [cytoplasm]

4576. r_3249_complex_formation
   YDR503C_folding [cell envelope] -> r_3249_complex [cytoplasm]

4577. r_3250_complex_formation
   YDR503C_folding [cell envelope] -> r_3250_complex [cytoplasm]

4578. r_3251_complex_formation
   YDR503C_folding [cell envelope] -> r_3251_complex [cytoplasm]

4579. Importing YDR508C into m
   YDR508C_peptide [cytoplasm] -> YDR508C_peptide [mitochondrion]

4580. export YDR508C subunit from m
   YDR508C_subunit [mitochondrion] -> YDR508C_subunit [cytoplasm]

4581. YDR513W Signal peptidase
   H2O [cytoplasm] + YDR513W_translocate_3 [cytoplasm] -> YDR513W [endoplasmic reticulum] + YDR513W_sp [endoplasmic reticulum]

4582. YDR513W_export sp to cytosol
   YDR513W_sp [endoplasmic reticulum] -> YDR513W_sp [cytoplasm]

4583. YDR513W_DSB_Survaliancecplx formation of misfoled protein_Yos9p_Hrd1p_Hrd3p
   8 Ubiquitin_for_Transfer [cytoplasm] + YDR513W_DSB_misf_G5 [endoplasmic reticulum] -> 8 Ubiquitin [cytoplasm] + YDR513W_DSB_misf_G6 [cytoplasm]

4584. YDR513W_DSB_COPII_common_ERGLA_Sec12p_Sar1p_Sec23p_Sec24p_Erv29p COPII formation
   YDR513W_DSB_COP_coated [endoplasmic reticulum] -> YDR513W_DSB_COP_coated [cytoplasm]

4585. YDR513W_DSB_COPII_common_ERGLA_Ypt1p_Uso1p_bug1p_Bet3p_Bet5p_Trs20p_Trs23p_Trs31p_Trs33p COPII fusion
   H2O [cytoplasm] + GTP [cytoplasm] + YDR513W_DSB_COP_coated [cytoplasm] -> H+ [cytoplasm] + phosphate [cytoplasm] + GDP [cytoplasm] + YDR513W_DSB [Golgi]

4586. YDR513W DSB mature transportFromGolgiToOthercompartment
   YDR513W_DSB_mature [Golgi] -> YDR513W_folding [cytoplasm]

4587. Importing YDR529C into m
   YDR529C_peptide [cytoplasm] -> YDR529C_peptide [mitochondrion]

4588. export YDR529C subunit from m
   YDR529C_subunit [mitochondrion] -> YDR529C_subunit [cytoplasm]

4589. Importing YDR530C into n
   YDR530C_peptide [cytoplasm] -> YDR530C_peptide [nucleus]

4590. export YDR530C subunit from n
   YDR530C_subunit [nucleus] -> YDR530C_subunit [cytoplasm]

4591. YDR536W_Post_translation_PSTA_sec_BIP_NEFS_complex
   14 H2O [cytoplasm] + 14 ATP [cytoplasm] + YDR536W_translocate_3 [cytoplasm] -> 14 H+ [cytoplasm] + 14 phosphate [cytoplasm] + 14 ADP [cytoplasm] + YDR536W [endoplasmic reticulum]

4592. YDR536W_M9_Survaliancecplx formation of misfoled protein_Yos9p_Hrd1p_Hrd3p
   8 Ubiquitin_for_Transfer [cytoplasm] + YDR536W_M9_misf_G5 [endoplasmic reticulum] -> 8 Ubiquitin [cytoplasm] + YDR536W_M9_misf_G6 [cytoplasm]

4593. YDR536W M9 ERAD sec Dsk2p Rad23p Png1p Uba1p complex
   YDR536W_M9_misf_G6 [cytoplasm] -> 4 N-acetyl-alpha-D-glucosamine 1-phosphate [cytoplasm] + 14 D-mannose [endoplasmic reticulum] + YDR536W_misfolding [cytoplasm]

4594. YDR536W_M8_COPII_common_ERGLA_Sec12p_Sar1p_Sec23p_Sec24p_Erv29p COPII formation
   YDR536W_M8_COP_coated [endoplasmic reticulum] -> YDR536W_M8_COP_coated [cytoplasm]

4595. YDR536W_M8_COPII_common_ERGLA_Ypt1p_Uso1p_bug1p_Bet3p_Bet5p_Trs20p_Trs23p_Trs31p_Trs33p COPII fusion
   H2O [cytoplasm] + GTP [cytoplasm] + YDR536W_M8_COP_coated [cytoplasm] -> H+ [cytoplasm] + phosphate [cytoplasm] + GDP [cytoplasm] + YDR536W_M8 [Golgi]

4596. YDR536W M8 GNG G4 mature LDSV Arf1p Sec3p Sec5p Sec6p Sec8p Sec10p Sec15p Exo70p Exo84p Sec4p Chc1p Clc1p
   H2O [cytoplasm] + GTP [cytoplasm] + YDR536W_M8_GNG_G4_mature [Golgi] -> H+ [cytoplasm] + phosphate [cytoplasm] + GDP [cytoplasm] + YDR536W_folding [cell envelope]

4597. r_1135_1_complex_formation
   YDR536W_folding [cell envelope] -> r_1135_1_complex [cytoplasm]

4598. r_1166_6_complex_formation
   YDR536W_folding [cell envelope] -> r_1166_6_complex [cytoplasm]

4599. r_1171_1_complex_formation
   YDR536W_folding [cell envelope] -> r_1171_1_complex [cytoplasm]

4600. Importing YDR538W into m
   YDR538W_peptide [cytoplasm] -> YDR538W_peptide [mitochondrion]

4601. export YDR538W subunit from m
   YDR538W_subunit [mitochondrion] -> YDR538W_subunit [cytoplasm]

4602. YEL004W Signal peptidase
   H2O [cytoplasm] + YEL004W_translocate_3 [cytoplasm] -> YEL004W [endoplasmic reticulum] + YEL004W_sp [endoplasmic reticulum]

4603. YEL004W_export sp to cytosol
   YEL004W_sp [endoplasmic reticulum] -> YEL004W_sp [cytoplasm]

4604. YEL004W_ERADM_sec_Sbh1p_Sss1p_Ssh1p_Cdc48p_Ubx2p_Ufd1p_Npl4p_complex
   8 Ubiquitin_for_Transfer [cytoplasm] + YEL004W_misf_G5 [endoplasmic reticulum] -> 8 Ubiquitin [cytoplasm] + YEL004W_misf_G6 [cytoplasm]

4605. YEL004W_COPII_common_ERGLA_Sec12p_Sar1p_Sec23p_Sec24p_Erv29p COPII formation
   YEL004W_COP_coated [endoplasmic reticulum] -> YEL004W_COP_coated [cytoplasm]